Organism: Homo sapiens
Category: Metabolic

Summary:
A triglyceride (TG, triacylglycerol, TAG, or triacylglyceride) is an ester derived from glycerol and three fatty acids. Triglycerides are the main constituents of body fat in humans and other animals, as well as vegetable fat. They are also present in the blood to enable the bidirectional transference of adipose fat and blood glucose from the liver, and are a major component of human skin oils. (Wikipedia) De novo biosynthesis of triglycerides is also known as the phosphatidic acid pathway, and it is mainly associated with the liver and adipose tissue. All membrane-localized enzymes are coloured dark green in the image. First, dihydroxyacetone phosphate (or glycerone phosphate) from glycolysis is used by the cytosolic enzyme glycerol-3-phosphate dehydrogenase [NAD(+)] to synthesize sn-glycerol 3-phosphate. Second, the mitochondrial outer membrane enzyme glycerol-3-phosphate acyltransferase esterifies an acyl-group to the sn-1 position of sn-glycerol 3-phosphate to form 1-acyl-sn-glycerol 3-phosphate (lysophosphatidic acid or LPA). The next three steps are localized to the endoplasmic reticulum membrane. The enzyme 1-acyl-sn-glycerol-3-phosphate acyltransferase converts LPA into phosphatidic acid (1,2-diacyl-sn-glycerol 3-phosphate) by esterifying an acyl-group to the sn-2 position of the glycerol backbone. Next, magnesium-dependent phosphatidate phosphatase catalyzes the conversion of phosphatidic acid into diacylglycerol. Last, the enzyme diacylglycerol O-acyltransferase synthesizes triacylglycerol from diacylglycerol and a fatty acyl-CoA.

Proteins:
Glycerol-3-phosphate acyltransferase 1, mitochondrial (GPAM, Q9HCL2); Glycerol-3-phosphate dehydrogenase [NAD(+)], cytoplasmic (GPD1, P21695); 1-acyl-sn-glycerol-3-phosphate acyltransferase alpha (AGPAT1, Q99943); Diacylglycerol O-acyltransferase 1 (DGAT1, O75907); Phosphatidate phosphatase LPIN1 (LPIN1, Q14693)

Metabolites:
Anteisoheptadecanoyl-CoA; Coenzyme A; DG(21:0/12:0/0:0); Dihydroxyacetone phosphate; Glycerol 3-phosphate; Heneicosanoyl-CoA; Hydrogen Ion; LPA(21:0/0:0); Lauroyl-CoA; NAD; NADH; PA(21:0/12:0); Phosphate; TG(21:0/12:0/a-17:0); Water

Reactions:
1. NADH + Dihydroxyacetone phosphate + Hydrogen Ion => NAD + Glycerol 3-phosphate; catalysed by Glycerol-3-phosphate dehydrogenase [NAD(+)], cytoplasmic (GPD1)
2. Heneicosanoyl-CoA + Glycerol 3-phosphate => Coenzyme A + LPA(21:0/0:0); catalysed by Glycerol-3-phosphate acyltransferase 1, mitochondrial (GPAM)
3. LPA(21:0/0:0) + Lauroyl-CoA => Coenzyme A + PA(21:0/12:0); catalysed by 1-acyl-sn-glycerol-3-phosphate acyltransferase alpha (AGPAT1)
4. Water + PA(21:0/12:0) => DG(21:0/12:0/0:0) + Phosphate; catalysed by Phosphatidate phosphatase LPIN1 (LPIN1)
5. DG(21:0/12:0/0:0) + Anteisoheptadecanoyl-CoA => Coenzyme A + TG(21:0/12:0/a-17:0); catalysed by Diacylglycerol O-acyltransferase 1 (DGAT1)

Linked pathways:
Glycolysis via Dihydroxyacetone phosphate

References:
PMID 18238778, PMID 21873652, PMID 16214399, PMID 8944226, PMID 24549054, PMID 7772607, PMID 14702039, PMID 17974005

Pathway: De Novo Triacylglycerol Biosynthesis TG(21:0/12:0/a-17:0) (SMP0035316, PW036218)